Cardiolipin Biosynthesis CL(8:0/15:0/i-21:0/i-21:0) (SMP0311097, PW316754)

Organism: Mus musculus
Category: Metabolite Pathway / Metabolic
Propagated by homology from PW233702

Reactions among these elements
1. Dihydroxyacetone phosphate + NADH => Glycerol 3-phosphate + NAD; catalyst: Glycerol-3-phosphate dehydrogenase [NAD(+)], cytoplasmic (Gpd1)
2. Octanoyl-CoA + Glycerol 3-phosphate => Coenzyme A + LysoPA(8:0/0:0); catalyst: Glycerol-3-phosphate acyltransferase (Gpam)
3. LysoPA(8:0/0:0) + Pentadecanoyl-CoA => Coenzyme A + PA(8:0/15:0); catalyst: 1-Acyl-sn-glycerol-3-phosphate acyltransferase epsilon

Proteins
Glycerol-3-phosphate dehydrogenase [NAD(+)], cytoplasmic (Gpd1, P13707); Glycerol-3-phosphate dehydrogenase [NAD(+)], cytoplasmic (Gpd1, Q5DTS5); 1-Acyl-sn-glycerol-3-phosphate acyltransferase epsilon (Agpat5, Q9D1E8); 1-acyl-sn-glycerol-3-phosphate acyltransferase epsilon (Agpat5, Q8CGN6); Phosphatidate cytidylyltransferase 2 (Cds2, Q99L43); Phosphatidate cytidylyltransferase 2 (Cds2, Q6NSU1); CDP-diacylglycerol--glycerol-3-phosphate 3-phosphatidyltransferase, mitochondrial (Pgs1, Q8BHF7); CDP-diacylglycerol--glycerol-3-phosphate 3-phosphatidyltransferase, mitochondrial (Pgs1, Q8R4R7); Phosphatidylglycerophosphatase and protein-tyrosine phosphatase 1 (Ptpmt1, Q66GT5); Phosphatidylglycerophosphatase and protein-tyrosine phosphatase 1 (Ptpmt1, Q9D622); Glycerol-3-phosphate acyltransferase; Cardiolipin synthase

Genes in the diagram
Gpam, Crls1

Metabolites
CDP-DG(i-21:0/i-21:0); Coenzyme A; Cytidine monophosphate; Cytidine triphosphate; Dihydroxyacetone phosphate; Glycerol 3-phosphate; Hydrogen Ion; LysoPA(8:0/0:0); NAD; NADH; Octanoyl-CoA; PA(8:0/15:0); Pentadecanoyl-CoA; PG(16:0/16:0); Phosphate; Pyrophosphate; Water

Description
Cardiolipin (CL) is an important component of the inner mitochondrial membrane where it constitutes about 20% of the total lipid composition. It is essential for the optimal function of numerous enzymes that are involved in mitochondrial energy metabolism (Wikipedia). Cardiolipin biosynthesis occurs mainly in the mitochondria, but there also exists an alternative synthesis route for CDP-diacylglycerol that takes place in the endoplasmic reticulum. This second route may supplement this pathway. All membrane-localized enzymes are coloured dark green in the image. First, dihydroxyacetone phosphate (or glycerone phosphate) from glycolysis is used by the cytosolic enzyme glycerol-3-phosphate dehydrogenase [NAD(+)] to synthesize sn-glycerol 3-phosphate. Second, the mitochondrial outer membrane enzyme glycerol-3-phosphate acyltransferase esterifies an acyl-group to the sn-1 position of sn-glycerol 3-phosphate to form 1-acyl-sn-glycerol 3-phosphate (lysophosphatidic acid or LPA). Third, the enzyme 1-acyl-sn-glycerol-3-phosphate acyltransferase converts LPA into phosphatidic acid (PA or 1,2-diacyl-sn-glycerol 3-phosphate) by esterifying an acyl-group to the sn-2 position of the glycerol backbone. PA is then transferred to the inner mitochondrial membrane to continue cardiolipin synthesis. Fourth, magnesium-dependent phosphatidate cytidylyltransferase catalyzes the conversion of PA into CDP-diacylglycerol. Fifth, CDP-diacylglycerol--glycerol-3-phosphate 3-phosphatidyltransferase synthesizes phosphatidylglycerophosphate (PGP). Sixth, phosphatidylglycerophosphatase and protein-tyrosine phosphatase dephosphorylates PGP to form phosphatidylglycerol (PG). Last, cardiolipin synthase catalyzes the synthesis of cardiolipin by transferring a phosphatidyl group from a second CDP-diacylglycerol to PG. It requires a divalent metal cation cofactor.

References
PMID 3027100, PMID 3755721, PMID 3015943, PMID 1721057, PMID 16682971, PMID 16141072